A KEGG organism pathway
Organism: Robiginitalea rubriflava IMCC43444
The steps and any description are KEGG's general ones. This genome's genes are matched to them by orthology.
Only part of this genome's gene assignments is listed here.

[Reaction sequence 1 (genes listed for only part of it)]
1. Glycine + Lipoylprotein <=> [Protein]-S8-aminomethyldihydrolipoyllysine + CO2. Reaction R03425.
2. [Protein]-S8-aminomethyldihydrolipoyllysine + Tetrahydrofolate <=> Dihydrolipoylprotein + 5,10-Methylenetetrahydrofolate + Ammonia (R04125, EC 2.1.2.10). Catalysed by glycine cleavage system T protein (aminomethyltransferase): gcvT (ACT6NU_11795).
3. Dihydrolipoylprotein <=> Lipoylprotein. Dihydrolipoylprotein + NAD+ <=> Lipoylprotein + NADH + H+ (R03815, EC 1.8.1.4). Catalysed by dihydrolipoyl dehydrogenase: lpdA (ACT6NU_11590), lpdA (ACT6NU_12745).
4. From the substrate of step 2: Glycine + Tetrahydrofolate <=> Ammonia + 5,10-Methylenetetrahydrofolate. Glycine + Tetrahydrofolate + NAD+ <=> 5,10-Methylenetetrahydrofolate + Ammonia + CO2 + NADH + H+ (R01221, EC 1.4.1.27). Catalysed by dihydrolipoyl dehydrogenase: lpdA; glycine cleavage system T protein (aminomethyltransferase): gcvT.

[Further reactions]
Acetyl-[acyl-carrier protein] + Malonyl-[acyl-carrier protein] <=> Acetoacetyl-[acp]. Acetyl-[acyl-carrier protein] + Malonyl-[acyl-carrier protein] <=> Acetoacetyl-[acp] + CO2 + Acyl-carrier protein (R04355, EC 2.3.1.179). Catalysed by 3-oxoacyl-[acyl-carrier-protein] synthase II: fabF (ACT6NU_06905).
Butyryl-[acp] + Malonyl-[acyl-carrier protein] <=> 3-Oxohexanoyl-[acp]. Butyryl-[acp] + Malonyl-[acyl-carrier protein] <=> 3-Oxohexanoyl-[acp] + CO2 + Acyl-carrier protein (R04952, EC 2.3.1.179). Catalysed by 3-oxoacyl-[acyl-carrier-protein] synthase II: fabF.
Hexanoyl-[acp] + Malonyl-[acyl-carrier protein] <=> 3-Oxooctanoyl-[acp]. Hexanoyl-[acp] + Malonyl-[acyl-carrier protein] <=> 3-Oxooctanoyl-[acp] + CO2 + Acyl-carrier protein (R04957, EC 2.3.1.179). Catalysed by 3-oxoacyl-[acyl-carrier-protein] synthase II: fabF.
Octanoyl-[acp] + Malonyl-[acyl-carrier protein] <=> 3-Oxodecanoyl-[acp]. Octanoyl-[acp] + Malonyl-[acyl-carrier protein] <=> 3-Oxodecanoyl-[acp] + CO2 + Acyl-carrier protein (R04960, EC 2.3.1.179). Catalysed by 3-oxoacyl-[acyl-carrier-protein] synthase II: fabF.
Decanoyl-[acp] + Malonyl-[acyl-carrier protein] <=> 3-Oxododecanoyl-[acp]. Decanoyl-[acp] + Malonyl-[acyl-carrier protein] <=> 3-Oxododecanoyl-[acp] + CO2 + Acyl-carrier protein (R04963, EC 2.3.1.179). Catalysed by 3-oxoacyl-[acyl-carrier-protein] synthase II: fabF.
Dodecanoyl-[acyl-carrier protein] + Malonyl-[acyl-carrier protein] <=> 3-Oxotetradecanoyl-[acp]. Dodecanoyl-[acyl-carrier protein] + Malonyl-[acyl-carrier protein] <=> 3-Oxotetradecanoyl-[acp] + CO2 + Acyl-carrier protein (R04726, EC 2.3.1.179). Catalysed by 3-oxoacyl-[acyl-carrier-protein] synthase II: fabF.
Tetradecanoyl-[acp] + Malonyl-[acyl-carrier protein] <=> 3-Oxohexadecanoyl-[acp]. Tetradecanoyl-[acp] + Malonyl-[acyl-carrier protein] <=> 3-Oxohexadecanoyl-[acp] + CO2 + Acyl-carrier protein (R04968, EC 2.3.1.179). Catalysed by 3-oxoacyl-[acyl-carrier-protein] synthase II: fabF.
Acetyl-CoA <=> Malonyl-CoA. ATP + Acetyl-CoA + HCO3- <=> ADP + Orthophosphate + Malonyl-CoA (R00742, EC 6.4.1.2). Catalysed by acetyl-CoA carboxylase, biotin carboxylase subunit: accC (ACT6NU_06735); acetyl-CoA carboxylase carboxyl transferase subunit beta: accD (ACT6NU_02215).
Fumarate <=> (S)-Malate. (S)-Malate <=> Fumarate + H2O (R01082, EC 4.2.1.2). Catalysed by fumarate hydratase, class II: fumC (ACT6NU_14090).
Succinate <=> Succinyl-CoA. ATP + Succinate + CoA <=> ADP + Orthophosphate + Succinyl-CoA (R00405, EC 6.2.1.5). Catalysed by succinyl-CoA synthetase alpha subunit: sucD (ACT6NU_13670); succinyl-CoA synthetase beta subunit: sucC (ACT6NU_10645).
D-Glyceraldehyde 3-phosphate <=> Glycerone phosphate (R01015, EC 5.3.1.1). Catalysed by triosephosphate isomerase (TIM): tpiA (ACT6NU_10195).
L-Methionine <=> S-Adenosyl-L-methionine. Orthophosphate + Diphosphate + S-Adenosyl-L-methionine <=> ATP + L-Methionine + H2O (R00177, EC 2.5.1.6). Catalysed by S-adenosylmethionine synthetase: metK (ACT6NU_02650).
5'-Phosphoribosyl-N-formylglycinamide <=> 2-(Formamido)-N1-(5'-phosphoribosyl)acetamidine. ATP + 5'-Phosphoribosyl-N-formylglycinamide + L-Glutamine + H2O <=> ADP + Orthophosphate + 2-(Formamido)-N1-(5'-phosphoribosyl)acetamidine + L-Glutamate (R04463, EC 6.3.5.3). Catalysed by phosphoribosylformylglycinamidine synthase: purL (ACT6NU_00455).
Pyruvate <=> (S)-2-Acetolactate. (S)-2-Acetolactate + CO2 <=> 2 Pyruvate (R00226, EC 2.2.1.6). Catalysed by acetolactate synthase I/III small subunit: ilvN (ACT6NU_12950).
2-Oxobutanoate <=> (S)-2-Aceto-2-hydroxybutanoate. Pyruvate + 2-Oxobutanoate <=> (S)-2-Aceto-2-hydroxybutanoate + CO2 (R08648, EC 2.2.1.6). Catalysed by acetolactate synthase I/III small subunit: ilvN.
alpha-D-Glucose <=> alpha-D-Glucose 6-phosphate. Polyphosphate + alpha-D-Glucose <=> Polyphosphate + alpha-D-Glucose 6-phosphate (R02189, EC 2.7.1.63). Catalysed by polyphosphate glucokinase: ppgK (ACT6NU_09955).
Phosphoenolpyruvate <=> Pyruvate. ATP + Pyruvate <=> ADP + Phosphoenolpyruvate (R00200, EC 2.7.1.40). Catalysed by pyruvate kinase: pyk (ACT6NU_06920).
3-(Imidazol-4-yl)-2-oxopropyl phosphate <=> L-Histidinol phosphate. L-Histidinol phosphate + 2-Oxoglutarate <=> 3-(Imidazol-4-yl)-2-oxopropyl phosphate + L-Glutamate (R03243, EC 2.6.1.9). Catalysed by histidinol-phosphate aminotransferase: hisC (ACT6NU_13640).
Malonyl-[acp] methyl ester <=> 3-Ketoglutaryl-[acp] methyl ester. Malonyl-[acp] methyl ester + Malonyl-[acyl-carrier protein] <=> 3-Ketoglutaryl-[acp] methyl ester + CO2 + Acyl-carrier protein (R10115, EC 2.3.1.179). Catalysed by 3-oxoacyl-[acyl-carrier-protein] synthase II: fabF.
Glutaryl-[acp] methyl ester <=> 3-Ketopimeloyl-[acp] methyl ester. Glutaryl-[acp] methyl ester + Malonyl-[acyl-carrier protein] <=> 3-Ketopimeloyl-[acp] methyl ester + CO2 + Acyl-carrier protein (R10119, EC 2.3.1.179). Catalysed by 3-oxoacyl-[acyl-carrier-protein] synthase II: fabF.
GTP <=> 2,5-Diamino-6-(5-phospho-D-ribosylamino)pyrimidin-4(3H)-one. GTP + 4 H2O <=> Formate + 2,5-Diamino-6-(5-phospho-D-ribosylamino)pyrimidin-4(3H)-one + 2 Orthophosphate (R00425, EC 3.5.4.25). Catalysed by 3,4-dihydroxy 2-butanone 4-phosphate synthase / GTP cyclohydrolase II: ribB (ACT6NU_12700).
D-Ribulose 5-phosphate <=> L-3,4-Dihydroxybutan-2-one 4-phosphate. D-Ribulose 5-phosphate <=> L-3,4-Dihydroxybutan-2-one 4-phosphate + Formate (R07281, EC 4.1.99.12). Catalysed by 3,4-dihydroxy 2-butanone 4-phosphate synthase / GTP cyclohydrolase II: ribB.
Thiamin monophosphate <=> Thiamin diphosphate. ATP + Thiamin monophosphate <=> ADP + Thiamin diphosphate (R00617, EC 2.7.4.16). Catalysed by thiamine-monophosphate kinase: thiL (ACT6NU_05425).
L-Aspartate <=> 4-Phospho-L-aspartate. ATP + L-Aspartate <=> ADP + 4-Phospho-L-aspartate (R00480, EC 2.7.2.4). Catalysed by bifunctional aspartokinase / homoserine dehydrogenase 1: thrA (ACT6NU_11810).
(2S,4S)-4-Hydroxy-2,3,4,5-tetrahydrodipicolinate <=> 2,3,4,5-Tetrahydrodipicolinate. 2,3,4,5-Tetrahydrodipicolinate + NAD+ + H2O <=> (2S,4S)-4-Hydroxy-2,3,4,5-tetrahydrodipicolinate + NADH + H+ (R04198, EC 1.17.1.8). Catalysed by 4-hydroxy-tetrahydrodipicolinate reductase: dapB (ACT6NU_01160).
(2S,4S)-4-Hydroxy-2,3,4,5-tetrahydrodipicolinate <=> 2,3,4,5-Tetrahydrodipicolinate. 2,3,4,5-Tetrahydrodipicolinate + NADP+ + H2O <=> (2S,4S)-4-Hydroxy-2,3,4,5-tetrahydrodipicolinate + NADPH + H+ (R04199, EC 1.17.1.8). Catalysed by 4-hydroxy-tetrahydrodipicolinate reductase: dapB.
L-Aspartate 4-semialdehyde <=> L-Homoserine. L-Homoserine + NAD+ <=> L-Aspartate 4-semialdehyde + NADH + H+ (R01773, EC 1.1.1.3). Catalysed by bifunctional aspartokinase / homoserine dehydrogenase 1: thrA.
L-Aspartate 4-semialdehyde <=> L-Homoserine. L-Homoserine + NADP+ <=> L-Aspartate 4-semialdehyde + NADPH + H+ (R01775, EC 1.1.1.3). Catalysed by bifunctional aspartokinase / homoserine dehydrogenase 1: thrA.
Enzyme N6-(dihydrolipoyl)lysine <=> Enzyme N6-(lipoyl)lysine. Enzyme N6-(dihydrolipoyl)lysine + NAD+ <=> Enzyme N6-(lipoyl)lysine + NADH + H+ (R07618, EC 1.8.1.4). Catalysed by dihydrolipoyl dehydrogenase: lpdA.
Acetate <=> Acetyl-CoA. ATP + Acetate + CoA <=> AMP + Diphosphate + Acetyl-CoA (R00235, EC 6.2.1.1). Catalysed by acetyl-CoA synthetase: acs (ACT6NU_11930).
Orotate + 5-Phospho-alpha-D-ribose 1-diphosphate <=> Orotidine 5'-phosphate. Orotidine 5'-phosphate + Diphosphate <=> Orotate + 5-Phospho-alpha-D-ribose 1-diphosphate (R01870, EC 2.4.2.10). Catalysed by orotate phosphoribosyltransferase: pyrE (ACT6NU_01830).
L-Tyrosine <=> 3-(4-Hydroxyphenyl)pyruvate. L-Tyrosine + 2-Oxoglutarate <=> 3-(4-Hydroxyphenyl)pyruvate + L-Glutamate (R00734, EC 2.6.1.9). Catalysed by histidinol-phosphate aminotransferase: hisC.
Xanthosine 5'-phosphate <=> GMP. ATP + Xanthosine 5'-phosphate + Ammonia <=> AMP + Diphosphate + GMP (R01230, EC 6.3.5.2). Catalysed by GMP synthase (glutamine-hydrolysing): guaA (ACT6NU_11460).
Xanthosine 5'-phosphate <=> GMP. ATP + Xanthosine 5'-phosphate + L-Glutamine + H2O <=> AMP + Diphosphate + GMP + L-Glutamate (R01231, EC 6.3.5.2). Catalysed by GMP synthase (glutamine-hydrolysing): guaA.
Sulfate <=> Adenylyl sulfate. ATP + Sulfate <=> Diphosphate + Adenylyl sulfate (R00529, EC 2.7.7.4). Catalysed by sulfate adenylyltransferase subunit 2: cysD (ACT6NU_02620).
UDP-alpha-D-galactose <=> UDP-glucose. UDP-glucose <=> UDP-alpha-D-galactose (R00291, EC 5.1.3.2). Catalysed by UDP-glucose 4-epimerase: galE (ACT6NU_04065).
Phenylpyruvate <=> L-Phenylalanine. L-Phenylalanine + 2-Oxoglutarate <=> Phenylpyruvate + L-Glutamate (R00694, EC 2.6.1.9). Catalysed by histidinol-phosphate aminotransferase: hisC.
2-Oxoadipate <=> Glutaryl-CoA. 2-Oxoadipate + CoA + NAD+ <=> Glutaryl-CoA + CO2 + NADH + H+ (R01933, EC 1.2.1.-). Catalysed by dihydrolipoyl dehydrogenase: lpdA.
Malonyl-[acyl-carrier protein] + Hexadecanoyl-[acp] <=> 3-Oxostearoyl-[acp]. Hexadecanoyl-[acp] + Malonyl-[acyl-carrier protein] <=> 3-Oxostearoyl-[acp] + Acyl-carrier protein + CO2 (R07762, EC 2.3.1.179). Catalysed by 3-oxoacyl-[acyl-carrier-protein] synthase II: fabF.
Acetate <=> Acetyl adenylate. ATP + Acetate <=> Diphosphate + Acetyl adenylate (R00316, EC 6.2.1.1). Catalysed by acetyl-CoA synthetase: acs.
Acetyl adenylate <=> Acetyl-CoA. Acetyl adenylate + CoA <=> AMP + Acetyl-CoA (R00236, EC 6.2.1.1). Catalysed by acetyl-CoA synthetase: acs.
Pyruvate <=> Acetyl-CoA. Pyruvate + CoA + NAD+ <=> Acetyl-CoA + CO2 + NADH + H+ (R00209, EC 1.2.1.104). Catalysed by dihydrolipoyl dehydrogenase: lpdA.
Phosphoenolpyruvate <=> Pyruvate. Nucleoside triphosphate + Pyruvate <=> NDP + Phosphoenolpyruvate (R02320, EC 2.7.1.40). Catalysed by pyruvate kinase: pyk.
2-Oxoglutarate <=> Succinyl-CoA. 2-Oxoglutarate + CoA + NAD+ <=> Succinyl-CoA + CO2 + NADH + H+ (R08549, EC 1.2.1.105). Catalysed by dihydrolipoyl dehydrogenase: lpdA.
Itaconate <=> Itaconyl-CoA. ATP + Itaconate + CoA <=> ADP + Orthophosphate + Itaconyl-CoA (R02404, EC 6.2.1.5). Catalysed by succinyl-CoA synthetase alpha subunit: sucD; succinyl-CoA synthetase beta subunit: sucC.
GDP <=> GTP. GTP + Pyruvate <=> GDP + Phosphoenolpyruvate (R00430, EC 2.7.1.40). Catalysed by pyruvate kinase: pyk.
Tetrahydrofolate <=> 10-Formyltetrahydrofolate. 10-Formyltetrahydrofolate + H2O <=> Formate + Tetrahydrofolate (R00944, EC 3.5.1.10). Catalysed by formyltetrahydrofolate deformylase: purU (ACT6NU_10370).
dATP <=> dADP. dATP + Pyruvate <=> dADP + Phosphoenolpyruvate (R01138, EC 2.7.1.40). Catalysed by pyruvate kinase: pyk.
beta-D-Glucose <=> beta-D-Glucose 6-phosphate. Polyphosphate + beta-D-Glucose <=> Polyphosphate + beta-D-Glucose 6-phosphate (R02187, EC 2.7.1.63). Catalysed by polyphosphate glucokinase: ppgK.
CMP <=> Cytidine. ATP + Cytidine <=> ADP + CMP (R00513, EC 2.7.1.48). Catalysed by uridine kinase: udk (ACT6NU_01125).
CMP <=> Cytidine. UTP + Cytidine <=> UDP + CMP (R00516). Catalysed by uridine kinase: udk.
CMP <=> Cytidine. GTP + Cytidine <=> GDP + CMP (R00517, EC 2.7.1.48). Catalysed by uridine kinase: udk.
CMP <=> Cytidine. dATP + Cytidine <=> dADP + CMP (R01548). Catalysed by uridine kinase: udk.
CMP <=> Cytidine. dGTP + Cytidine <=> dGDP + CMP (R02091). Catalysed by uridine kinase: udk.
CMP <=> Cytidine. dCTP + Cytidine <=> dCDP + CMP (R02371). Catalysed by uridine kinase: udk.
CMP <=> Cytidine. dUTP + Cytidine <=> dUDP + CMP (R02372). Catalysed by uridine kinase: udk.
UMP <=> Uridine. UTP + Uridine <=> UDP + UMP (R00967). Catalysed by uridine kinase: udk.
UMP <=> Uridine. GTP + Uridine <=> GDP + UMP (R00968, EC 2.7.1.48). Catalysed by uridine kinase: udk.
UMP <=> Uridine. ITP + Uridine <=> IDP + UMP (R00970). Catalysed by uridine kinase: udk.
UMP <=> Uridine. dGTP + Uridine <=> dGDP + UMP (R01880). Catalysed by uridine kinase: udk.
UMP <=> Uridine. dTTP + Uridine <=> dTDP + UMP (R02097). Catalysed by uridine kinase: udk.
UMP <=> Uridine. dCTP + Uridine <=> dCDP + UMP (R02327). Catalysed by uridine kinase: udk.
UMP <=> Uridine. dUTP + Uridine <=> dUDP + UMP (R02332). Catalysed by uridine kinase: udk.
dGDP <=> dGTP. dGTP + Pyruvate <=> dGDP + Phosphoenolpyruvate (R01858, EC 2.7.1.40). Catalysed by pyruvate kinase: pyk.
Propanoate <=> Propanoyl-CoA. ATP + Propanoate + CoA <=> AMP + Diphosphate + Propanoyl-CoA (R00925, EC 6.2.1.1). Catalysed by acetyl-CoA synthetase: acs.
Acyl-[acyl-carrier protein] + Malonyl-[acyl-carrier protein] <=> 3-Oxoacyl-[acyl-carrier protein] + CO2 + Acyl-carrier protein (R02768, EC 2.3.1.179). Catalysed by 3-oxoacyl-[acyl-carrier-protein] synthase II: fabF.

[Other genes on the map]
atpA (ACT6NU_05785): F-type H+/Na+-transporting ATPase subunit alpha [K02111; EC 7.1.2.2, 7.2.2.1]

The pathway described above: Metabolic pathways - Robiginitalea rubriflava IMCC43444
KEGG pathway rrv01100
Class: Pathway map

[Modules complete in this genome]
De novo purine biosynthesis, PRPP + glutamine => IMP (M00048)
